One subsystem of 23_shewanella_colwelliana_gca_001735525 (hariszaf/metabolic_toy_model), a genome-scale metabolic model of an organism or community that the file does not name: 15 reactions and 17 genes.
The model file names no subsystems; reactions are grouped by the subsystem or pathway that their identifiers have in BiGG, VMH, KEGG or MetaCyc, so a group may be only a fragment of its pathway.

1. 5-Amino-2-oxopentanoate:2-oxoglutarate aminotransferase, EC 2.6.1.9
   2-Oxoglutarate + L-histidinol-phosphate <=> L-Glutamate + imidazole acetol-phosphate  (cytosol)
   Genes: ENSB:tNRFdtq1XaEUBgn

2. N-Formimino-L-glutamate formiminohydrolase, EC 3.5.3.8
   L-Glutamate + Formamide => H2O + N-Formimino-L-glutamate  (cytosol)
   Genes: ENSB:NnKRh-158_diab7

3. 1-(5-phospho-D-ribosyl)-ATP:diphosphate phospho-alpha-D-ribosyl-transferase, EC 2.4.2.17
   ATP + PRPP => PPi + H+ + Phosphoribosyl-ATP  (cytosol)
   Genes: ENSB:-h0P4f8FT7eyuiQ

4. Phosphoribosyl-ATP pyrophosphohydrolase, EC 3.6.1.31
   H2O + Phosphoribosyl-ATP => PPi + 2 H+ + Phosphoribosyl-AMP  (cytosol)
   Genes: ENSB:Vnvjkqvz81q-Rb5

5. 1-(5-phospho-D-ribosyl)-AMP 1,6-hydrolase, EC 3.5.4.19
   H2O + Phosphoribosyl-AMP <=> phosphoribosylformiminoaicar-phosphate  (cytosol)
   Genes: ENSB:Vnvjkqvz81q-Rb5

6. N-(5'-Phospho-D-ribosylformimino)-5-amino-1- (5''-phospho-D-ribosyl)-4-imidazolecarboxamide ketol-isomerase, EC 5.3.1.16
   H+ + phosphoribosylformiminoaicar-phosphate <=> phosphoribulosylformimino-AICAR-phosphate  (cytosol)
   Genes: ENSB:99opa2wGIpyHQxM

7. Imidazole-glycerol-3-phosphate synthase, EC 2.4.2.-, 4.1.3.-, 4.3.2.10
   L-Glutamine + phosphoribulosylformimino-AICAR-phosphate => L-Glutamate + 2 H+ + D-erythro-imidazol-glycerol-phosphate + AICAR  (cytosol)
   Genes: ENSB:H_Z4JmmffWDzFR8 or ENSB:ejh0rSjvK8eHRAK or ENSB:-QD9bbOqJABaL5O or ENSB:QHAcKDYj0UchDq6

8. D-erythro-1-(Imidazol-4-yl)glycerol 3-phosphate hydro-lyase, EC 4.2.1.19
   D-erythro-imidazol-glycerol-phosphate => H2O + imidazole acetol-phosphate  (cytosol)
   Genes: ENSB:lByxIj5OyIr03ph

9. L-Histidinol-phosphate phosphohydrolase, EC 3.1.3.15
   H2O + L-histidinol-phosphate => Phosphate + L-Histidinol  (cytosol)
   Genes: ENSB:lByxIj5OyIr03ph

10. L-Histidinol:NAD+ oxidoreductase, EC 1.1.1.23
   NAD + L-Histidinol <=> NADH + H+ + L-Histidinal  (cytosol)
   Genes: ENSB:2Wk3nHGwHfhTTaL

11. L-Histidinal:NAD+ oxidoreductase, EC 1.1.1.23
   H2O + NAD + L-Histidinal => NADH + 2 H+ + L-Histidine  (cytosol)
   Genes: ENSB:2Wk3nHGwHfhTTaL

12. L-histidine ammonia-lyase (urocanate-forming), EC 4.3.1.3
   L-Histidine => NH3 + Urocanate  (cytosol)
   Genes: ENSB:wXeiYx4KQhNWowT

13. 4,5-Dihydro-4-oxo-5-imidazolepropanoate hydro-lyase, EC 4.2.1.49
   H+ + 4-Imidazolone-5-propanoate <=> H2O + Urocanate  (cytosol)
   Genes: ENSB:cVx7OmDLdZx3VgC

14. 4-imidazolone-5-propanoate amidohydrolase, EC 3.5.2.7
   H2O + H+ + 4-Imidazolone-5-propanoate => N-Formimino-L-glutamate  (cytosol)
   Genes: ENSB:muwd18z-DOphXXy

15. Imidazole acetaldehyde:NAD+ oxidoreductase, EC 1.2.1.3
   H2O + NAD + Imidazole acetaldehyde => NADH + 2 H+ + 4-Imidazoleacetate  (cytosol)
   Genes: ENSB:ShoHgm6_FhguISo or ENSB:eb0F6keV06T4D-V or ENSB:ULdsIdBAMguiZvr

Genes: ENSB:tNRFdtq1XaEUBgn, ENSB:wXeiYx4KQhNWowT, ENSB:-h0P4f8FT7eyuiQ, ENSB:lByxIj5OyIr03ph, ENSB:2Wk3nHGwHfhTTaL, ENSB:Vnvjkqvz81q-Rb5, ENSB:99opa2wGIpyHQxM, ENSB:muwd18z-DOphXXy, ENSB:H_Z4JmmffWDzFR8, ENSB:ejh0rSjvK8eHRAK, ENSB:-QD9bbOqJABaL5O, ENSB:QHAcKDYj0UchDq6, ENSB:ShoHgm6_FhguISo, ENSB:eb0F6keV06T4D-V, ENSB:ULdsIdBAMguiZvr, ENSB:NnKRh-158_diab7, ENSB:cVx7OmDLdZx3VgC

Subsystem: Histidine metabolism